Glycolysis / Gluconeogenesis in Segatella salivae F0493
Subsystem of 1395125.3 (emmamglass/ProbioticsAndWomensHealth), a genome-scale metabolic model of Segatella salivae F0493. It holds 22 reactions and 31 genes.
The model file names no subsystems; reactions are grouped by the subsystem or pathway that their identifiers have in BiGG, VMH, KEGG or MetaCyc, so a group may be only a fragment of its pathway.
Identifiers like myl:C3E77_01360 are KEGG genes, often of other species, which seem to stand in for this genome's matching genes.

1. ATP:alpha-D-glucose 6-phosphotransferase, EC 2.7.1.1, 2.7.1.2
   ATP + ALPHA-D-GLUCOSE <=> 6-O-phosphonato-alpha-D-glucopyranose + ADP + H+  (cytosol)
   Genes: myl:C3E77_01360 or poc:NCTC13071_01920 or bcel:BcellWH2_01739

2. RXN-6182, EC 5.3.1.9
   6-O-phosphonato-alpha-D-glucopyranose <=> 6-O-phosphonato-beta-D-fructofuranose  (cytosol)
   Genes: poc:NCTC13071_00339

3. 6-phosphofructokinase, EC 2.7.1.11
   ATP + 6-O-phosphonato-beta-D-fructofuranose <=> ADP + H+ + 1,6-di-O-phosphonato-beta-D-fructofuranose  (cytosol)
   Genes: poc:NCTC13071_01318

4. 1,6-Diphosphofructose aldolase, EC 4.1.2.13
   1,6-di-O-phosphonato-beta-D-fructofuranose <=> Glycerone-phosphate + Glyceraldehyde3-phosphate  (cytosol)
   Genes: poc:NCTC13071_02388

5. Triosephosphate Isomerase, EC 5.3.1.1
   Glyceraldehyde3-phosphate <=> Glycerone-phosphate  (cytosol)
   Genes: peo:AS203_08950

6. 3-phosphoglyceraldehyde dehydrogenase, EC 1.2.1.12, 1.2.1.59
   NAD + Glyceraldehyde3-phosphate + Phosphate <=> NADH + 1,3-Bisphospho-D-glycerate + H+  (cytosol)
   Genes: poc:NCTC13071_01938

7. 3-PGK, EC 2.7.2.3
   ATP + 3-Phosphoglycerate <=> ADP + 1,3-Bisphospho-D-glycerate  (cytosol)
   Genes: poc:NCTC13071_01060

8. D-fructose 1,6-diphosphatase, EC 3.1.3.11
   H2O + 1,6-di-O-phosphonato-beta-D-fructofuranose <=> Phosphate + 6-O-phosphonato-beta-D-fructofuranose  (cytosol)
   Genes: poc:NCTC13071_01588

9. Acetyl-Coa Synthetase, EC 6.2.1.1
   ATP + CoA + Acetate => PPi + AMP + Acetyl-CoA + H+  (cytosol)
   Genes: poc:NCTC13071_02536 or rch:RUM_09930

10. pyruvate synthase, EC 1.2.7.-, 1.2.7.1
   CoA + Pyruvate + 2 Oxidizedferredoxin <=> CO2 + Acetyl-CoA + H+ + 2 Reducedferredoxin  (cytosol)
   Genes: poc:NCTC13071_00343 or poc:NCTC13071_02376 or poc:NCTC13071_01562 or poc:NCTC13071_00344 or poc:NCTC13071_02377

11. Itp:Oxaloacetate Carboxy-Lyase (Adding Itp; Phosphoenolpyruvate-Forming), EC 4.1.1.32
   Oxaloacetate + ITP => IDP + CO2 + Phosphoenolpyruvate  (cytosol)
   Genes: tbz:BK011_03200

12. Gtp:Oxaloacetate Carboxy-Lyase (Adding Gtp;Phosphoenolpyruvate-Forming), EC 4.1.1.32
   Oxaloacetate + GTP <=> GDP + CO2 + Phosphoenolpyruvate  (cytosol)
   Genes: tbz:BK011_03200

13. 14-3-2-protein, EC 4.2.1.11
   2-Phospho-D-glycerate <=> H2O + Phosphoenolpyruvate  (cytosol)
   Genes: poc:NCTC13071_00830

14. ATP:pyruvate 2-O-phosphotransferase, EC 2.7.1.40
   ADP + Phosphoenolpyruvate + H+ <=> ATP + Pyruvate  (cytosol)
   Genes: poc:NCTC13071_01636

15. pyruvate dehydrogenase E1 component alpha subunit, EC 1.2.4.1, 2.2.1.6, 4.1.1.1
   Pyruvate + TPP + H+ => CO2 + 2-Hydroxyethyl-ThPP  (cytosol)
   Genes: poc:NCTC13071_00846 or poc:NCTC13071_00847

16. ATP:oxaloacetate carboxy-lyase (transphosphorylating), EC 4.1.1.49
   ATP + Oxaloacetate <=> ADP + CO2 + Phosphoenolpyruvate  (cytosol)
   Genes: poc:NCTC13071_00856

17. 2-Phospho-D-glycerate 2,3-phosphomutase, EC 5.4.2.1, 5.4.2.11, 5.4.2.12
   3-Phosphoglycerate <=> 2-Phospho-D-glycerate  (cytosol)
   Genes: pdt:Prede_0342 or poc:NCTC13071_01644 or poc:NCTC13071_02597

18. Aldose 1-epimerase, EC 5.1.3.3
   D-Glucose <=> beta-D-Glucose  (cytosol)
   Genes: synp:Syn7502_02178 or poc:NCTC13071_01650 or poc:NCTC13071_01627

19. Glucokinase, EC 2.7.1.1, 2.7.1.2
   ATP + beta-D-Glucose <=> ADP + H+ + beta-D-Glucose 6-phosphate  (cytosol)
   Genes: myl:C3E77_01360 or poc:NCTC13071_01920 or bcel:BcellWH2_01739

20. Glucose-6-Phosphate Isomerase, EC 5.1.3.15, 5.3.1.9
   D-glucose-6-phosphate <=> beta-D-Glucose 6-phosphate  (cytosol)
   Genes: poc:NCTC13071_00339

21. Glucose-6-Phosphate Isomerase, EC 5.3.1.9
   beta-D-Glucose 6-phosphate <=> D-fructose-6-phosphate  (cytosol)
   Genes: poc:NCTC13071_00339

22. Phosphoglucomutase, EC 5.4.2.2, 5.4.2.5
   Glucose-1-phosphate <=> D-glucose-6-phosphate  (cytosol)
   Genes: stur:STURON_00823 or poc:NCTC13071_01484